One subsystem of Path2Models BMID000000142680, a genome-scale metabolic model of Candidatus Kinetoplastibacterium blastocrithidii TCC012E: 8 reactions and 5 genes.
The model assigns no subsystems; reactions are grouped by the KEGG pathway of their KEGG reaction, so a group may be only a fragment of its pathway. Arrows are two-way because the pipeline did not curate directions.

1. UTP:N-acetyl-alpha-D-glucosamine-1-phosphate uridylyltransferase, EC 2.7.7.23
   H(+) + diphosphate(3-) + UDP-N-acetyl-alpha-D-glucosamine(2-) <=> H(+) + UTP (3-) + N-acetyl-alpha-D-glucosamine 1-phosphate(2-)  (intracellular)
   Genes: BCUE_0247

2. Acetyl-CoA:D-glucosamine-1-phosphate N-acetyltransferase, EC 2.3.1.157
   H(+) + CoA + N-acetyl-alpha-D-glucosamine 1-phosphate(2-) <=> acetyl-CoA(4-) + alpha-D-glucosamine 1-phosphate(1-)  (intracellular)
   Genes: BCUE_0247

3. D-Glucosamine 1-phosphate 1,6-phosphomutase, EC 5.4.2.10, 5.4.2.2
   alpha-D-glucosamine 1-phosphate(1-) <=> 2-ammonio-2-deoxy-D-glucopyranose 6-phosphate(1-)  (intracellular)
   Genes: BCUE_0378

4. L-glutamine:D-fructose-6-phosphate isomerase (deaminating), EC 2.6.1.16
   L-glutamine zwitterion + beta-D-fructofuranose 6-phosphate(2-) <=> 2-ammonio-2-deoxy-D-glucopyranose 6-phosphate(1-) + L-glutamate  (intracellular)
   Genes: BCUE_0248

5. D-glucosamine-6-phosphate aminohydrolase (ketol isomerizing), EC 3.5.99.6
   H2O + 2-ammonio-2-deoxy-D-glucopyranose 6-phosphate(1-) <=> NH4(+) + beta-D-fructofuranose 6-phosphate(2-)  (intracellular)
   Genes: BCUE_0248

6. Phosphoenolpyruvate:UDP-N-acetyl-D-glucosamine 1-carboxyvinyl-transferase, EC 2.5.1.7
   UDP-N-acetyl-alpha-D-glucosamine(2-) + phosphoenolpyruvate <=> UDP-N-acetyl-3-O-(1-carboxylatovinyl)-alpha-D-glucosamine + phosphate  (intracellular)
   Genes: BCUE_0234

7. UDP-N-acetylmuramate:NADP+ oxidoreductase, EC 1.1.1.158
   H(+) + NADH(2-) + UDP-N-acetyl-3-O-(1-carboxylatovinyl)-alpha-D-glucosamine <=> UDP-N-acetyl-alpha-D-muramate + NAD(+)  (intracellular)
   Genes: BCUE_0812

8. UDP-N-acetylmuramate:NADP+ oxidoreductase, EC 1.1.1.158
   H(+) + UDP-N-acetyl-3-O-(1-carboxylatovinyl)-alpha-D-glucosamine + NADPH <=> NADP(+) + UDP-N-acetyl-alpha-D-muramate  (intracellular)
   Genes: BCUE_0812

Subsystem: Amino sugar and nucleotide sugar metabolism